BiGGr 562_29139: Transport (part 2 of 2)
Organism: Escherichia coli (genome 562.29139)
132 reactions and 107 genes.
The model file names no subsystems; reactions are grouped by the subsystem or pathway that their identifiers have in BiGG, VMH, KEGG or MetaCyc, so a group may be only a fragment of its pathway.

reaction | equation | compartment | EC | gene rule | PMID
__Ecoli_panGEMs__PGP120abcpp: Phosphatidylglycerophosphate transport via ABC system (n-C12:0, periplasm) | ATP(4-) [cytosol] + H2O [cytosol] + Phosphatidylglycerophosphate (didodecanoyl, n-C12:0) [cytosol] -> ADP(3-) [cytosol] + hydron [cytosol] + Phosphatidylglycerophosphate (didodecanoyl, n-C12:0) [periplasm] + phosphate [cytosol] | several | - | MJBMFKBN_03859 | -
__Ecoli_panGEMs__PGP161abcpp: Phosphatidylglycerophosphate transport via ABC system (n-C16:1, periplasm) | ATP(4-) [cytosol] + H2O [cytosol] + Phosphatidylglycerophosphate (dihexadec-9-enoyl, n-C16:1) [cytosol] -> ADP(3-) [cytosol] + hydron [cytosol] + Phosphatidylglycerophosphate (dihexadec-9-enoyl, n-C16:1) [periplasm] + phosphate [cytosol] | several | - | MJBMFKBN_03859 | -
__Ecoli_panGEMs__PGP181abcpp: Phosphatidylglycerophosphate transport via ABC system (n-C18:1, periplasm) | ATP(4-) [cytosol] + H2O [cytosol] + Phosphatidylglycerophosphate (dioctadec-11-enoyl, n-C18:1) [cytosol] -> ADP(3-) [cytosol] + hydron [cytosol] + Phosphatidylglycerophosphate (dioctadec-11-enoyl, n-C18:1) [periplasm] + phosphate [cytosol] | several | - | MJBMFKBN_03859 | -
__Ecoli_panGEMs__PA120abcpp: Phosphatidate transport via ABC system (n-C12:0, periplasm) | ATP(4-) [cytosol] + H2O [cytosol] + 1,2-didodecanoyl-sn-glycerol 3-phosphate [cytosol] -> ADP(3-) [cytosol] + hydron [cytosol] + 1,2-didodecanoyl-sn-glycerol 3-phosphate [periplasm] + phosphate [cytosol] | several | - | MJBMFKBN_03859 | -
__Ecoli_panGEMs__PA181abcpp: Phosphatidate transport via ABC system (n-C18:1, periplasm) | ATP(4-) [cytosol] + H2O [cytosol] + 1,2-dioctadec-11-enoyl-sn-glycerol 3-phosphate [cytosol] -> ADP(3-) [cytosol] + hydron [cytosol] + 1,2-dioctadec-11-enoyl-sn-glycerol 3-phosphate [periplasm] + phosphate [cytosol] | several | - | MJBMFKBN_03859 | -
__Ecoli_panGEMs__2AGPG140tipp: 2-Acyl-sn-glycero-3-phosphoglycerol (n-C14:0) transporter via facilitated diffusion (periplasm) | 2-Acyl-sn-glycero-3-phosphoglycerol (n-C14:0) [periplasm] -> 2-Acyl-sn-glycero-3-phosphoglycerol (n-C14:0) [cytosol] | several | - | MJBMFKBN_01832 | -
__Ecoli_panGEMs__2AGPG160tipp: 2-Acyl-sn-glycero-3-phosphoglycerol (n-C16:0) transporter via facilitated diffusion (periplasm) | 2-Acyl-sn-glycero-3-phosphoglycerol (n-C16:0) [periplasm] -> 2-Acyl-sn-glycero-3-phosphoglycerol (n-C16:0) [cytosol] | several | - | MJBMFKBN_01832 | -
__Ecoli_panGEMs__PG160abcpp: Phosphatidylglycerol transport via ABC system (n-C16:0, periplasm) | ATP(4-) [cytosol] + H2O [cytosol] + Phosphatidylglycerol (dihexadecanoyl, n-C16:0) [cytosol] -> ADP(3-) [cytosol] + hydron [cytosol] + Phosphatidylglycerol (dihexadecanoyl, n-C16:0) [periplasm] + phosphate [cytosol] | several | - | MJBMFKBN_03859 | -
__Ecoli_panGEMs__PGP140abcpp: Phosphatidylglycerophosphate transport via ABC system (n-C14:0, periplasm) | ATP(4-) [cytosol] + H2O [cytosol] + Phosphatidylglycerophosphate (ditetradecanoyl, n-C14:0) [cytosol] -> ADP(3-) [cytosol] + hydron [cytosol] + Phosphatidylglycerophosphate (ditetradecanoyl, n-C14:0) [periplasm] + phosphate [cytosol] | several | - | MJBMFKBN_03859 | -
__Ecoli_panGEMs__MALTHXtexi: Maltohexaose transport via diffusion (extracellular to periplasm) irreversible | Maltohexaose [extracellular space] -> Maltohexaose [periplasm] | several | - | MJBMFKBN_00511 | -
__Ecoli_panGEMs__MALTHXabcpp: Maltohexaose transport via ABC system (periplasm) | ATP(4-) [cytosol] + H2O [cytosol] + Maltohexaose [periplasm] -> ADP(3-) [cytosol] + hydron [cytosol] + Maltohexaose [cytosol] + phosphate [cytosol] | several | - | MJBMFKBN_00513 and MJBMFKBN_00515 and MJBMFKBN_00514 and MJBMFKBN_00512 | -
__Ecoli_panGEMs__23DAPPAtex: 2,3-diaminopropionate transport via diffusion | 2,3-diaminopropionate [extracellular space] <-> 2,3-diaminopropionate [periplasm] | several | - | MJBMFKBN_04621 or MJBMFKBN_03844 or MJBMFKBN_03304 or MJBMFKBN_02472 | -
__Ecoli_panGEMs__MPTG: Murein polymerizing transglycosylase | 2 undecaprenyldiphospho-N-acetyl-(N-acetylglucosaminyl)muramoyl-L-alanyl-D-gamma-glutamyl-meso-2,6-diaminopimeloyl-D-alanyl-D-alanine(4-) [cytosol] -> 2 hydron [cytosol] + Two linked disacharide pentapeptide murein units (uncrosslinked, middle of chain) [periplasm] + 2 ditrans,polycis-undecaprenyl diphosphate(3-) [cytosol] | several | - | (MJBMFKBN_03727 and MJBMFKBN_04784 and MJBMFKBN_01378) or (MJBMFKBN_01197 and MJBMFKBN_03727 and MJBMFKBN_04784) or (MJBMFKBN_02192 and MJBMFKBN_03727 and MJBMFKBN_04784) or (MJBMFKBN_04720 and MJBMFKBN_03727 and MJBMFKBN_04784) | -
__Ecoli_panGEMs__MPTG2: Murein polymerizing transglycosylase 2 (three linked units) | Two linked disacharide pentapeptide murein units (uncrosslinked, middle of chain) [periplasm] + undecaprenyldiphospho-N-acetyl-(N-acetylglucosaminyl)muramoyl-L-alanyl-D-gamma-glutamyl-meso-2,6-diaminopimeloyl-D-alanyl-D-alanine(4-) [cytosol] -> hydron [cytosol] + Three linked disacharide pentapeptide murein units (uncrosslinked, middle of chain) [periplasm] + ditrans,polycis-undecaprenyl diphosphate(3-) [cytosol] | several | - | (MJBMFKBN_04720 and MJBMFKBN_03727 and MJBMFKBN_04784) or (MJBMFKBN_03727 and MJBMFKBN_04784 and MJBMFKBN_01378) or (MJBMFKBN_01197 and MJBMFKBN_03727 and MJBMFKBN_04784) or (MJBMFKBN_02192 and MJBMFKBN_03727 and MJBMFKBN_04784) | -
GLCtex:2: glucose transport via diffusion (extracellular to periplasm) | D-glucopyranose [extracellular space] <-> D-glucopyranose [periplasm] | several | - | MJBMFKBN_04621 or MJBMFKBN_03844 or MJBMFKBN_03304 or MJBMFKBN_02472 | -
__Ecoli_panGEMs__COLIPAabcpp: Core oligosaccharide lipid A transport via ABC system (periplasm) | ATP(4-) [cytosol] + Core oligosaccharide lipid A [cytosol] + H2O [cytosol] -> ADP(3-) [cytosol] + Core oligosaccharide lipid A [periplasm] + hydron [cytosol] + phosphate [cytosol] | several | - | MJBMFKBN_03859 | -
__Ecoli_panGEMs__COLIPAabctex: Core oligosaccharide lipid A transport via ABC system (periplasm to extracellular) | ATP(4-) [cytosol] + Core oligosaccharide lipid A [periplasm] + H2O [cytosol] -> ADP(3-) [cytosol] + Core oligosaccharide lipid A [extracellular space] + hydron [cytosol] + phosphate [cytosol] | several | - | MJBMFKBN_04283 and MJBMFKBN_01386 and MJBMFKBN_00248 and MJBMFKBN_01385 and MJBMFKBN_01387 and MJBMFKBN_04820 and MJBMFKBN_00249 | -
__Ecoli_panGEMs__PE141abcpp: Phosphatidylethanolamine transport via ABC system (n-C14:1, periplasm) | ATP(4-) [cytosol] + H2O [cytosol] + Phosphatidylethanolamine (ditetradec-7-enoyl, n-C14:1) [cytosol] -> ADP(3-) [cytosol] + hydron [cytosol] + Phosphatidylethanolamine (ditetradec-7-enoyl, n-C14:1) [periplasm] + phosphate [cytosol] | several | - | MJBMFKBN_03859 | -
__Ecoli_panGEMs__PE161abcpp: Phosphatidylethanolamine transport via ABC system (n-C16:1, periplasm) | ATP(4-) [cytosol] + H2O [cytosol] + Phosphatidylethanolamine (dihexadec-9enoyl, n-C16:1) [cytosol] -> ADP(3-) [cytosol] + hydron [cytosol] + Phosphatidylethanolamine (dihexadec-9enoyl, n-C16:1) [periplasm] + phosphate [cytosol] | several | - | MJBMFKBN_03859 | -
__Ecoli_panGEMs__PG140abcpp: Phosphatidylglycerol transport via ABC system (n-C14:0, periplasm) | ATP(4-) [cytosol] + H2O [cytosol] + Phosphatidylglycerol (ditetradecanoyl, n-C14:0) [cytosol] -> ADP(3-) [cytosol] + hydron [cytosol] + Phosphatidylglycerol (ditetradecanoyl, n-C14:0) [periplasm] + phosphate [cytosol] | several | - | MJBMFKBN_03859 | -
__Ecoli_panGEMs__PG141abcpp: Phosphatidylglycerol transport via ABC system (n-C14:1, periplasm) | ATP(4-) [cytosol] + H2O [cytosol] + Phosphatidylglycerol (ditetradec-7-enoyl, n-C14:1) [cytosol] -> ADP(3-) [cytosol] + hydron [cytosol] + Phosphatidylglycerol (ditetradec-7-enoyl, n-C14:1) [periplasm] + phosphate [cytosol] | several | - | MJBMFKBN_03859 | -
__Ecoli_panGEMs__PG180abcpp: Phosphatidylglycerol transport via ABC system (n-C18:0, periplasm) | ATP(4-) [cytosol] + H2O [cytosol] + Phosphatidylglycerol (dioctadecanoyl, n-C18:0) [cytosol] -> ADP(3-) [cytosol] + hydron [cytosol] + Phosphatidylglycerol (dioctadecanoyl, n-C18:0) [periplasm] + phosphate [cytosol] | several | - | MJBMFKBN_03859 | -
__Ecoli_panGEMs__PG181abcpp: Phosphatidylglycerol transport via ABC system (n-C18:1, periplasm) | ATP(4-) [cytosol] + H2O [cytosol] + Phosphatidylglycerol (dioctadec-11-enoyl, n-C18:1) [cytosol] -> ADP(3-) [cytosol] + hydron [cytosol] + Phosphatidylglycerol (dioctadec-11-enoyl, n-C18:1) [periplasm] + phosphate [cytosol] | several | - | MJBMFKBN_03859 | -
__Ecoli_panGEMs__PGP141abcpp: Phosphatidylglycerophosphate transport via ABC system (n-C14:1, periplasm) | ATP(4-) [cytosol] + H2O [cytosol] + Phosphatidylglycerophosphate (ditetradec-7-enoyl, n-C14:1) [cytosol] -> ADP(3-) [cytosol] + hydron [cytosol] + Phosphatidylglycerophosphate (ditetradec-7-enoyl, n-C14:1) [periplasm] + phosphate [cytosol] | several | - | MJBMFKBN_03859 | -
__Ecoli_panGEMs__PGP160abcpp: Phosphatidylglycerophosphate transport via ABC system (n-C16:0, periplasm) | ATP(4-) [cytosol] + H2O [cytosol] + Phosphatidylglycerophosphate (dihexadecanoyl, n-C16:0) [cytosol] -> ADP(3-) [cytosol] + hydron [cytosol] + Phosphatidylglycerophosphate (dihexadecanoyl, n-C16:0) [periplasm] + phosphate [cytosol] | several | - | MJBMFKBN_03859 | -
__Ecoli_panGEMs__PGP180abcpp: Phosphatidylglycerophosphate transport via ABC system (n-C18:0, periplasm) | ATP(4-) [cytosol] + H2O [cytosol] + Phosphatidylglycerophosphate (dioctadecanoyl, n-C18:0) [cytosol] -> ADP(3-) [cytosol] + hydron [cytosol] + Phosphatidylglycerophosphate (dioctadecanoyl, n-C18:0) [periplasm] + phosphate [cytosol] | several | - | MJBMFKBN_03859 | -
__Ecoli_panGEMs__PG120abcpp: Phosphatidylglycerol transport via ABC system (n-C12:0, periplasm) | ATP(4-) [cytosol] + H2O [cytosol] + Phosphatidylglycerol (didodecanoyl, n-C12:0) [cytosol] -> ADP(3-) [cytosol] + hydron [cytosol] + Phosphatidylglycerol (didodecanoyl, n-C12:0) [periplasm] + phosphate [cytosol] | several | - | MJBMFKBN_03859 | -
__Ecoli_panGEMs__PE140abcpp: Phosphatidylethanolamine transport via ABC system (n-C14:0, periplasm) | ATP(4-) [cytosol] + H2O [cytosol] + Phosphatidylethanolamine (ditetradecanoyl, n-C14:0) [cytosol] -> ADP(3-) [cytosol] + hydron [cytosol] + Phosphatidylethanolamine (ditetradecanoyl, n-C14:0) [periplasm] + phosphate [cytosol] | several | - | MJBMFKBN_03859 | -
__Ecoli_panGEMs__2AGPE141tipp: 2-Acyl-sn-glycero-3-phosphoethanolamine (n-C14:1) transporter via facilitated diffusion (periplasm) | 2-Acyl-sn-glycero-3-phosphoethanolamine (n-C14:1) [periplasm] -> 2-Acyl-sn-glycero-3-phosphoethanolamine (n-C14:1) [cytosol] | several | - | MJBMFKBN_01832 | -
__Ecoli_panGEMs__2AGPE161tipp: 2-Acyl-sn-glycero-3-phosphoethanolamine (n-C16:1) transporter via facilitated diffusion (periplasm) | 2-Acyl-sn-glycero-3-phosphoethanolamine (n-C16:1) [periplasm] -> 2-Acyl-sn-glycero-3-phosphoethanolamine (n-C16:1) [cytosol] | several | - | MJBMFKBN_01832 | -
__Ecoli_panGEMs__2AGPA161tipp: 2-Acyl-sn-glycero-3-phosphatidate (n-C16:1) transporter via facilitated diffusion (periplasm) | 2-hexadec-9-enoyl-sn-glycerol 3-phosphate [periplasm] -> 2-hexadec-9-enoyl-sn-glycerol 3-phosphate [cytosol] | several | - | MJBMFKBN_01832 | -
__Ecoli_panGEMs__2AGPA181tipp: 2-Acyl-sn-glycero-3-phosphatidate (n-C18:1) transporter via facilitated diffusion (periplasm) | 2-octadec-11-enoyl-sn-glycerol 3-phosphate [periplasm] -> 2-octadec-11-enoyl-sn-glycerol 3-phosphate [cytosol] | several | - | MJBMFKBN_01832 | -
__Ecoli_panGEMs__2AGPG120tipp: 2-Acyl-sn-glycero-3-phosphoglycerol (n-C12:0) transporter via facilitated diffusion (periplasm) | 2-Acyl-sn-glycero-3-phosphoglycerol (n-C12:0) [periplasm] -> 2-Acyl-sn-glycero-3-phosphoglycerol (n-C12:0) [cytosol] | several | - | MJBMFKBN_01832 | -
__Ecoli_panGEMs__PA141abcpp: Phosphatidate transport via ABC system (n-C14:1, periplasm) | ATP(4-) [cytosol] + H2O [cytosol] + 1,2-ditetradec-7-enoyl-sn-glycerol 3-phosphate [cytosol] -> ADP(3-) [cytosol] + hydron [cytosol] + 1,2-ditetradec-7-enoyl-sn-glycerol 3-phosphate [periplasm] + phosphate [cytosol] | several | - | MJBMFKBN_03859 | -
__Ecoli_panGEMs__PA161abcpp: Phosphatidate transport via ABC system (n-C16:1, periplasm) | ATP(4-) [cytosol] + H2O [cytosol] + 1,2-dihexadec-9-enoyl-sn-glycerol 3-phosphate [cytosol] -> ADP(3-) [cytosol] + hydron [cytosol] + 1,2-dihexadec-9-enoyl-sn-glycerol 3-phosphate [periplasm] + phosphate [cytosol] | several | - | MJBMFKBN_03859 | -
__Ecoli_panGEMs__PA180abcpp: Phosphatidate transport via ABC system (n-C18:0, periplasm) | ATP(4-) [cytosol] + H2O [cytosol] + 1,2-dioctadecanoyl-sn-glycerol 3-phosphate [cytosol] -> ADP(3-) [cytosol] + hydron [cytosol] + 1,2-dioctadecanoyl-sn-glycerol 3-phosphate [periplasm] + phosphate [cytosol] | several | - | MJBMFKBN_03859 | -
__Ecoli_panGEMs__PE120abcpp: Phosphatidylethanolamine transport via ABC system (n-C12:0, periplasm) | ATP(4-) [cytosol] + H2O [cytosol] + Phosphatidylethanolamine (didodecanoyl, n-C12:0) [cytosol] -> ADP(3-) [cytosol] + hydron [cytosol] + Phosphatidylethanolamine (didodecanoyl, n-C12:0) [periplasm] + phosphate [cytosol] | several | - | MJBMFKBN_03859 | -
__Ecoli_panGEMs__DSBAO1: DsbA protein reoxidation reaction (aerobic) | Periplasmic protein disulfide isomerase I (reduced) [periplasm] + ubiquinone-8 [cytosol] -> Periplasmic protein disulfide isomerase I (oxidized) [periplasm] + ubiquinol-8 [cytosol] | several | - | MJBMFKBN_03575 and MJBMFKBN_00700 | -
__Ecoli_panGEMs__TDSR1: Thiol:disulfide reductase (DsbC) | Protein disulfide isomerase II (oxidized) [periplasm] + Fused thiol:disulfide interchange protein (reduced) [cytosol] -> Protein disulfide isomerase II (reduced) [periplasm] + Fused thiol:disulfide interchange protein (oxidized) [cytosol] | several | - | MJBMFKBN_01792 and MJBMFKBN_00378 | -
__Ecoli_panGEMs__2AGPE181tipp: 2-Acyl-sn-glycero-3-phosphoethanolamine (n-C18:1) transporter via facilitated diffusion (periplasm) | 2-Acyl-sn-glycero-3-phosphoethanolamine (n-C18:1) [periplasm] -> 2-Acyl-sn-glycero-3-phosphoethanolamine (n-C18:1) [cytosol] | several | - | MJBMFKBN_01832 | -
__Ecoli_panGEMs__2AGPA140tipp: 2-Acyl-sn-glycero-3-phosphatidate (n-C14:0) transporter via facilitated diffusion (periplasm) | 2-tetradecanoyl-sn-glycerol 3-phosphate [periplasm] -> 2-tetradecanoyl-sn-glycerol 3-phosphate [cytosol] | several | - | MJBMFKBN_01832 | -
__Ecoli_panGEMs__2AGPA160tipp: 2-Acyl-sn-glycero-3-phosphatidate (n-C16:0) transporter via facilitated diffusion (periplasm) | 2-hexadecanoyl-sn-glycerol 3-phosphate [periplasm] -> 2-hexadecanoyl-sn-glycerol 3-phosphate [cytosol] | several | - | MJBMFKBN_01832 | -
__Ecoli_panGEMs__2AGPA180tipp: 2-Acyl-sn-glycero-3-phosphatidate (n-C18:0) transporter via facilitated diffusion (periplasm) | 2-octadecanoyl-sn-glycerol 3-phosphate [periplasm] -> 2-octadecanoyl-sn-glycerol 3-phosphate [cytosol] | several | - | MJBMFKBN_01832 | -
__Ecoli_panGEMs__2AGPA141tipp: 2-Acyl-sn-glycero-3-phosphatidate (n-C14:1) transporter via facilitated diffusion (periplasm) | 2-tetradec-7-enoyl-sn-glycerol 3-phosphate [periplasm] -> 2-tetradec-7-enoyl-sn-glycerol 3-phosphate [cytosol] | several | - | MJBMFKBN_01832 | -
__Ecoli_panGEMs__PE181abcpp: Phosphatidylethanolamine transport via ABC system (n-C18:1, periplasm) | ATP(4-) [cytosol] + H2O [cytosol] + Phosphatidylethanolamine (dioctadec-11-enoyl, n-C18:1) [cytosol] -> ADP(3-) [cytosol] + hydron [cytosol] + Phosphatidylethanolamine (dioctadec-11-enoyl, n-C18:1) [periplasm] + phosphate [cytosol] | several | - | MJBMFKBN_03859 | -
__Ecoli_panGEMs__TDSR2: Thiol:disulfide reductase (DsbG) | Fused thiol:disulfide interchange protein (reduced) [cytosol] + Periplasmic disulfide isomerase/thiol-disulphide oxidase (oxidized) [periplasm] -> Fused thiol:disulfide interchange protein (oxidized) [cytosol] + Periplasmic disulfide isomerase/thiol-disulphide oxidase (reduced) [periplasm] | several | - | MJBMFKBN_04318 and MJBMFKBN_00378 | -
__Ecoli_panGEMs__ACOLIPAabctex: Arabinose modified core oligosaccharide lipid A transport via ABC system (periplasm to extracellular) | 4-Amino-4-deoxy-L-arabinose modified core oligosaccharide lipid A [periplasm] + ATP(4-) [cytosol] + H2O [cytosol] -> 4-Amino-4-deoxy-L-arabinose modified core oligosaccharide lipid A [extracellular space] + ADP(3-) [cytosol] + hydron [cytosol] + phosphate [cytosol] | several | - | MJBMFKBN_00248 and MJBMFKBN_00249 and MJBMFKBN_01387 and MJBMFKBN_01385 and MJBMFKBN_01386 and MJBMFKBN_04820 and MJBMFKBN_04283 | -
__Ecoli_panGEMs__ECA4COLIPAabctex: Enterobacterial common antigen (x4) core oligosaccharide lipid A transport via ABC system (periplasm to extracellular) | ATP(4-) [cytosol] + (enterobacterial common antigen)x4 core oligosaccharide lipid A [periplasm] + H2O [cytosol] -> ADP(3-) [cytosol] + (enterobacterial common antigen)x4 core oligosaccharide lipid A [extracellular space] + hydron [cytosol] + phosphate [cytosol] | several | - | MJBMFKBN_00248 and MJBMFKBN_00249 and MJBMFKBN_01387 and MJBMFKBN_01385 and MJBMFKBN_01386 and MJBMFKBN_04820 and MJBMFKBN_04283 | -
__Ecoli_panGEMs__COLIPAPabctex: Core oligosaccharide lipid A diphosphate transport via ABC system (periplasm to extracellular) | ATP(4-) [cytosol] + Core oligosaccharide lipid A diphosphate [periplasm] + H2O [cytosol] -> ADP(3-) [cytosol] + Core oligosaccharide lipid A diphosphate [extracellular space] + hydron [cytosol] + phosphate [cytosol] | several | - | MJBMFKBN_00248 and MJBMFKBN_00249 and MJBMFKBN_01387 and MJBMFKBN_01385 and MJBMFKBN_01386 and MJBMFKBN_04820 and MJBMFKBN_04283 | -
__Ecoli_panGEMs__DHBSZ3FEabcpp: 23dhbsz3 Fe III transport via ABC system periplasm | ATP(4-) [cytosol] + 2-3-dihydroxybenzoylserine trimer-Fe-III [periplasm] + H2O [cytosol] -> ADP(3-) [cytosol] + 2-3-dihydroxybenzoylserine trimer-Fe-III [cytosol] + hydron [cytosol] + phosphate [cytosol] | several | - | MJBMFKBN_04338 and MJBMFKBN_04337 and MJBMFKBN_04336 and MJBMFKBN_04334 | -
__Ecoli_panGEMs__FADt: FAD transporter, periplasm | FAD [cytosol] -> FAD [periplasm] | several | - | MJBMFKBN_02713 | -
__Ecoli_panGEMs__PUACGAMtr: Transport of poly-?-1,6-N-acetyl-D-glucosamine (poly-?-1,6-N-acetyl-D-glucosamine synthase) | Poly-?-1,6-N-acetyl-D-glucosamine [cytosol] -> Poly-?-1,6-N-acetyl-D-glucosamine [periplasm] | several | - | MJBMFKBN_03769 and MJBMFKBN_03768 | -
__Ecoli_panGEMs__FADtex: FAD transport, outer membrane | FAD [periplasm] <-> FAD [extracellular space] | several | - | MJBMFKBN_04621 or MJBMFKBN_02472 or MJBMFKBN_03304 or MJBMFKBN_03844 | -
__Ecoli_panGEMs__METGLCURtex: 1-O-methyl-Beta-D-glucuronate via diffusion (extracellular) | 1-O-methyl-Beta-D-glucuronate [extracellular space] <-> 1-O-methyl-Beta-D-glucuronate [periplasm] | several | - | MJBMFKBN_03304 or MJBMFKBN_04621 or MJBMFKBN_02472 or MJBMFKBN_03844 | -
__Ecoli_panGEMs__FMNt: FMN transporter, periplasm | FMN [cytosol] -> FMN [periplasm] | several | - | MJBMFKBN_02713 | -
__Ecoli_panGEMs__FMNtex: FMN transport, outer membrane | FMN [periplasm] <-> FMN [extracellular space] | several | - | MJBMFKBN_03844 or MJBMFKBN_04621 or MJBMFKBN_02472 or MJBMFKBN_03304 | -
MN2tpp:2: manganese transport in via permease (no H+) | manganese(2+) [cytosol] -> manganese(2+) [periplasm] | several | - | MJBMFKBN_02949 | -
__Ecoli_panGEMs__O16A4COLIPAabctex: O16 antigen (x4) core oligosaccharide lipid A transport via ABC system (periplasm to extracellular) | ATP(4-) [cytosol] + H2O [cytosol] + (O16 antigen)x4 core oligosaccharide lipid A [periplasm] -> ADP(3-) [cytosol] + hydron [cytosol] + (O16 antigen)x4 core oligosaccharide lipid A [extracellular space] + phosphate [cytosol] | several | - | MJBMFKBN_00248 and MJBMFKBN_00249 and MJBMFKBN_01387 and MJBMFKBN_01385 and MJBMFKBN_01386 and MJBMFKBN_04820 and MJBMFKBN_04283 | -
__Ecoli_panGEMs__ENLIPAabctex: Phosphoethanolamine lipid A transport via ABC system (periplasm to extracellular) | ATP(4-) [cytosol] + Phosphoethanolamine KDO(2)-lipid (A) [periplasm] + H2O [cytosol] -> ADP(3-) [cytosol] + Phosphoethanolamine KDO(2)-lipid (A) [extracellular space] + hydron [cytosol] + phosphate [cytosol] | several | - | MJBMFKBN_00248 and MJBMFKBN_00249 and MJBMFKBN_01387 and MJBMFKBN_01385 and MJBMFKBN_01386 and MJBMFKBN_04820 and MJBMFKBN_04283 | -
__Ecoli_panGEMs__O16AUNDtpp: O16 antigen (flippase, cytoplasm to periplasm) | O16 antigen undecaprenyl diphosphate [cytosol] -> O16 antigen undecaprenyl diphosphate [periplasm] | several | - | GAP | -
__Ecoli_panGEMs__ENLIPIDAt2ex: Phosphoethanolamine lipid IVa transport via vector periplasm to extracellular | 1' Phosphoethanolamin lipidIVa [periplasm] -> Periplasmic lipid A binding protein [periplasm] + 1' Phosphoethanolamin lipidIVa [extracellular space] | several | - | MJBMFKBN_03292 | -